Achromobacter xylosoxidans GCA_028462445.1 (cristalzucsd/Achromobacter_xylosoxidans): Murein Biosynthesis
Organism: Achromobacter xylosoxidans
14 reactions and 12 genes.
The model file names no subsystems; reactions are grouped by the subsystem or pathway that their identifiers have in BiGG, VMH, KEGG or MetaCyc, so a group may be only a fragment of its pathway.

1. Murein polymerizing transglycosylase (MPTG)
   2 Undecaprenyl-diphospho-N-acetylmuramoyl-(N-acetylglucosamine)-L-ala-D-glu-meso-2,6-diaminopimeloyl-D-ala-D-ala [cytoplasm] -> 2 H+ [cytoplasm] + Two linked disacharide pentapeptide murein units (uncrosslinked, middle of chain) [periplasm] + 2 Undecaprenyl diphosphate [cytoplasm]
   Genes: (G_MDC6164500__46__1 and G_MDC6164250__46__1) or (G_MDC6162461__46__1 and G_MDC6164500__46__1) or (G_MDC6160887__46__1 and G_MDC6164500__46__1) or (G_MDC6162695__46__1 and G_MDC6164500__46__1)

2. Murein polymerizing transglycosylase 2 (three linked units) (MPTG2)
   Two linked disacharide pentapeptide murein units (uncrosslinked, middle of chain) [periplasm] + Undecaprenyl-diphospho-N-acetylmuramoyl-(N-acetylglucosamine)-L-ala-D-glu-meso-2,6-diaminopimeloyl-D-ala-D-ala [cytoplasm] -> H+ [cytoplasm] + Undecaprenyl diphosphate [cytoplasm] + Three linked disacharide pentapeptide murein units (uncrosslinked, middle of chain) [periplasm]
   Genes: (G_MDC6164500__46__1 and G_MDC6164250__46__1) or (G_MDC6162461__46__1 and G_MDC6164500__46__1) or (G_MDC6160887__46__1 and G_MDC6164500__46__1) or (G_MDC6162695__46__1 and G_MDC6164500__46__1)

3. Murein crosslinking transpeptidase 1A:(A2pm->D-ala) (periplasm) (MCTP2App)
   Three linked disacharide pentapeptide murein units (uncrosslinked, middle of chain) -> Three disacharide linked murein units (pentapeptide crosslinked tetrapeptide (A2pm->D-ala) tetrapeptide corsslinked tetrapeptide (A2pm->D-ala)) (middle of chain) + 2 D-Alanine  (periplasm)
   Genes: (G_MDC6165326__46__1 and G_MDC6164504__46__1 and G_MDC6162461__46__1) or (G_MDC6165326__46__1 and G_MDC6164504__46__1 and G_MDC6162695__46__1)

4. Murein D,D-carboxypeptidase (murein5px4px4p) (periplasm) (MDDCP2pp), EC 3.4.16.4
   H2O + Three disacharide linked murein units (pentapeptide crosslinked tetrapeptide (A2pm->D-ala) tetrapeptide corsslinked tetrapeptide (A2pm->D-ala)) (middle of chain) -> D-Alanine + Three disacharide linked murein units (tetrapeptide crosslinked tetrapeptide (A2pm->D-ala) & tetrapeptide corsslinked tetrapeptide (A2pm->D-ala)) (middle of chain)  (periplasm)
   Genes: G_MDC6165144__46__1 or G_MDC6164878__46__1 or G_MDC6164878__46__1 or G_MDC6165326__46__1 or G_MDC6162777__46__1

5. Murein D,D-carboxypeptidase (murein5p5p) (periplasm) (MDDCP3pp), EC 3.4.16.4
   Two linked disacharide pentapeptide murein units (uncrosslinked, middle of chain) + H2O -> Two linked disacharide pentapeptide and tetrapeptide murein units (uncrosslinked, middle of chain) + D-Alanine  (periplasm)
   Genes: G_MDC6165144__46__1 or G_MDC6164878__46__1 or G_MDC6164878__46__1 or G_MDC6165326__46__1 or G_MDC6162777__46__1

6. Murein D,D-carboxypeptidase (murein5p4p) (periplasm) (MDDCP4pp), EC 3.4.16.4
   H2O + Two linked disacharide pentapeptide and tetrapeptide murein units (uncrosslinked, middle of chain) -> Two linked disacharide tetrapeptide murein units (uncrosslinked, middle of chain) + D-Alanine  (periplasm)
   Genes: G_MDC6165144__46__1 or G_MDC6164878__46__1 or G_MDC6164878__46__1 or G_MDC6165326__46__1 or G_MDC6162777__46__1

7. Murein L,D-carboxypeptidase (murein4p4p) (periplasm) (MLDCP1Bpp), EC 3.4.17.13
   H2O + Two linked disacharide tetrapeptide murein units (uncrosslinked, middle of chain) -> D-Alanine + Two linked disacharide tetrapeptide and tripeptide murein units (uncrosslinked, middle of chain)  (periplasm)
   Genes: G_MDC6163232__46__1 or G_MDC6161971__46__1

8. Murein L,D-carboxypeptidase (murein4p3p) (periplasm) (MLDCP2Bpp), EC 3.4.17.13
   H2O + Two linked disacharide tetrapeptide and tripeptide murein units (uncrosslinked, middle of chain) -> Two linked disacharide tripeptide murein units (uncrosslinked, middle of chain) + D-Alanine  (periplasm)
   Genes: G_MDC6163232__46__1 or G_MDC6161971__46__1

9. Murein L,D-carboxypeptidase (murein5p5p) (periplasm) (MLDCP2App), EC 3.4.17.13
   Two linked disacharide pentapeptide murein units (uncrosslinked, middle of chain) + H2O -> D-Alanyl-D-alanine + Two linked disacharide pentapeptide and tripeptide murein units (uncrosslinked, middle of chain)  (periplasm)
   Genes: G_MDC6163232__46__1 or G_MDC6161971__46__1

10. Murein D,D-carboxypeptidase (murein5p3p) (periplasm) (MDDCP5pp), EC 3.4.16.4
   H2O + Two linked disacharide pentapeptide and tripeptide murein units (uncrosslinked, middle of chain) -> D-Alanine + Two linked disacharide tetrapeptide and tripeptide murein units (uncrosslinked, middle of chain)  (periplasm)
   Genes: G_MDC6165144__46__1 or G_MDC6164878__46__1 or G_MDC6164878__46__1 or G_MDC6165326__46__1 or G_MDC6162777__46__1

11. Murein crosslinking transpeptidase 1A:(A2pm->D-ala) (periplasm) (MCTP1App)
   Two linked disacharide pentapeptide murein units (uncrosslinked, middle of chain) -> Two disacharide linked murein units, pentapeptide crosslinked tetrapeptide (A2pm->D-ala) (middle of chain) + D-Alanine  (periplasm)
   Genes: (G_MDC6165326__46__1 and G_MDC6164504__46__1 and G_MDC6162461__46__1) or (G_MDC6165326__46__1 and G_MDC6164504__46__1 and G_MDC6162695__46__1)

12. Murein D,D-carboxypeptidase (murein5px4p) (periplasm) (MDDCP1pp), EC 3.4.16.4
   H2O + Two disacharide linked murein units, pentapeptide crosslinked tetrapeptide (A2pm->D-ala) (middle of chain) -> Two disacharide linked murein units, tetrapeptide corsslinked tetrapeptide (A2pm->D-ala) (middle of chain) + D-Alanine  (periplasm)
   Genes: G_MDC6165144__46__1 or G_MDC6162777__46__1 or G_MDC6164878__46__1 or G_MDC6165144__46__1 or G_MDC6162777__46__1 or G_MDC6165144__46__1 or G_MDC6162777__46__1

13. Murein L,D-carboxypeptidase (murein5px4p) (periplasm) (MLDCP1App), EC 3.4.17.13
   H2O + Two disacharide linked murein units, pentapeptide crosslinked tetrapeptide (A2pm->D-ala) (middle of chain) -> Two disacharide linked murein units, tripeptide crosslinked tetrapeptide (A2pm->D-ala) (middle of chain) + D-Alanyl-D-alanine  (periplasm)
   Genes: G_MDC6163232__46__1 or G_MDC6161971__46__1

14. Murein L,D-carboxypeptidase (murein5px3p) (periplasm) (MLDCP3App), EC 3.4.17.13
   H2O + Two disacharide linked murein units, pentapeptide corsslinked tripeptide (A2pm->A2pm) (middle of chain) -> D-Alanyl-D-alanine + Two disacharide linked murein units, tripeptide crosslinked tripeptide (A2pm->A2pm) (middle of chain)  (periplasm)
   Genes: G_MDC6163232__46__1 or G_MDC6161971__46__1

Genes: G_MDC6165144__46__1, G_MDC6162777__46__1, G_MDC6164878__46__1, G_MDC6164500__46__1, G_MDC6164250__46__1, G_MDC6162461__46__1, G_MDC6160887__46__1, G_MDC6162695__46__1, G_MDC6165326__46__1, G_MDC6163232__46__1, G_MDC6161971__46__1, G_MDC6164504__46__1